Lipids in an organism or community that the file does not name
Subsystem of Eramosum.tcds.top3.gramPosN.cim8.manual (NoraBeier/cAAMsGEMs_of_SIHUMIx), a genome-scale metabolic model of an organism or community that the file does not name. It holds 11 reactions and 2 genes.
The model file names no subsystems; reactions are grouped by the subsystem or pathway that their identifiers have in BiGG, VMH, KEGG or MetaCyc, so a group may be only a fragment of its pathway.

reaction | equation | compartment | EC | gene rule | PMID
FACOAL140_ISO: Fatty acid  CoA ligase  Iso C140 | ATP + CoA + Fatty acid (Iso-C14:0) ⇌ AMP + Iso C140 CoA C35H58N7O17P3S1 + Diphosphate | cytosol | - | - | -
AGPATr_BS: 1 acylglycerol 3 phosphate O acyltransferase | 1 Acyl sn glycerol 3 phsophate + 7 Iso C170 CoA C38H64N7O17P3S1 + 17 Anteiso C170 CoA C38H64N7O17P3S1 + Iso C140 CoA C35H58N7O17P3S1 + 20 Iso C150 CoA C36H60N7O17P3S1 + 34 Anteiso C150 CoA C36H60N7O17P3S1 + 5 Iso C160 CoA C37H62N7O17P3S1 + 10 Palmitoyl-CoA (n-C16:0CoA) + 3 Tetradecanoyl-CoA (n-C14:0CoA) + 3 Stearoyl-CoA (n-C18:0CoA) ⇌ 1 2 diacyl sn glycerol 3 phosphate + 100 CoA | cytosol | - | - | -
PAP_BS: Phosphatidic acid phosphatase | 0.01 1 2 diacyl sn glycerol 3 phosphate + H2O → 0.01 1 2 diacylglycerol + Phosphate | cytosol | - | - | -
UGT_BS: UDP glucosyltransferase  diglucosyl | 0.01 1 2 diacylglycerol + 2 UDPglucose → 0.01 Diglucosyl 1 2 diacylglycerol + 2 H+ + 2 UDP | cytosol | - | - | -
G3POA_BS: Glycerol 3 phosphate O acyltransferase | 7 Iso C170 CoA C38H64N7O17P3S1 + 17 Anteiso C170 CoA C38H64N7O17P3S1 + Iso C140 CoA C35H58N7O17P3S1 + 20 Iso C150 CoA C36H60N7O17P3S1 + 34 Anteiso C150 CoA C36H60N7O17P3S1 + 5 Iso C160 CoA C37H62N7O17P3S1 + 100 Glycerol 3-phosphate + 10 Palmitoyl-CoA (n-C16:0CoA) + 3 Tetradecanoyl-CoA (n-C14:0CoA) + 3 Stearoyl-CoA (n-C18:0CoA) → 1 Acyl sn glycerol 3 phsophate + 100 CoA | cytosol | - | - | -
FACOAL150_ISO: Fatty acid  CoA ligase  Iso C150 | ATP + CoA + Fatty acid (Iso-C15:0) ⇌ AMP + Iso C150 CoA C36H60N7O17P3S1 + Diphosphate | cytosol | - | - | -
FACOAL150_anteiso: Fatty acid  CoA ligase  anteiso C150 | ATP + CoA + Fatty acid (Anteiso-C15:0) ⇌ AMP + Anteiso C150 CoA C36H60N7O17P3S1 + Diphosphate | cytosol | - | - | -
FACOAL160_ISO: Fatty acid  CoA ligase  Iso C160 | ATP + CoA + Fatty acid (iso-C16:0) ⇌ AMP + Iso C160 CoA C37H62N7O17P3S1 + Diphosphate | cytosol | - | - | -
FACOAL170_ISO: Fatty acid  CoA ligase  Iso C170 | ATP + CoA + Fatty acid (Iso-C17:0) ⇌ AMP + Iso C170 CoA C38H64N7O17P3S1 + Diphosphate | cytosol | - | - | -
FACOAL170_anteiso: Fatty acid  CoA ligase  anteiso C170 | ATP + CoA + Fatty acid (Anteiso-C17:0) ⇌ AMP + Anteiso C170 CoA C38H64N7O17P3S1 + Diphosphate | cytosol | - | - | -
KAS2: B-ketoacyl synthetase (n-C14:0) | Acetyl-CoA + 17 H+ + 6 Malonyl CoA + 12 NADPH → 6 CO2 + 7 CoA + 5 H2O + 12 NADP+ + Tetradecanoate (n-C14:0) | cytosol | 2.3.1.41 | lcl_CP036346_1_prot_QMW73621_1_497 or (lcl_CP036346_1_prot_QMW73621_1_497 and lcl_CP036346_1_prot_QMW73622_1_498) | -

Genes: lcl_CP036346_1_prot_QMW73621_1_497, lcl_CP036346_1_prot_QMW73622_1_498